Glycerophospholipid metabolism in an organism or community that the file does not name
Subsystem of GCF_001423465 (apachecolab/GEM-Generation-Pipeline), a genome-scale metabolic model of an organism or community that the file does not name. It holds 97 reactions and 20 genes.
The model file names no subsystems; reactions are grouped by the subsystem or pathway that their identifiers have in BiGG, VMH, KEGG or MetaCyc, so a group may be only a fragment of its pathway.

reaction | equation | compartment | EC | gene rule | PMID
2-acyl-glycerophospho-ethanolamine acyltransferase (n-C16:0) | 2-Acyl-sn-glycero-3-phosphoethanolamine (n-C16:0) + ATP + Hexadecanoate (n-C16:0) → AMP + Phosphatidylethanolamine (dihexadecanoyl, n-C16:0) + Diphosphate | cytosol | 2.3.1.40 | - | -
2-acyl-glycerophospho-ethanolamine acyltransferase (n-C18:0) | 2-Acyl-sn-glycero-3-phosphoethanolamine (n-C18:0) + ATP + Octadecanoate (n-C18:0) → AMP + Phosphatidylethanolamine (dioctadecanoyl, n-C18:0) + Diphosphate | cytosol | 2.3.1.40 | - | -
2-acyl-glycerophospho-ethanolamine acyltransferase (n-C18:1) | 2-Acyl-sn-glycero-3-phosphoethanolamine (n-C18:1) + ATP + Octadecenoate (n-C18:1) → AMP + Phosphatidylethanolamine (dioctadec-11-enoyl, n-C18:1) + Diphosphate | cytosol | - | - | -
Acyl-(acyl carrier protein):phosphate acyltransferase (C12:0) | Dodecanoyl-ACP (n-C12:0ACP) + H+ + Phosphate → Acyl carrier protein + Dodecanoly-phosphate (n-C12:0) | cytosol | - | WP_049862239.1 or (WP_049862239.1 and WP_056843826.1) | -
Acyl-phosphate:glycerol-3-phosphate acyltransferase (C12:0) | Dodecanoly-phosphate (n-C12:0) + Glycerol 3-phosphate → 1-dodecanoyl-sn-glycerol 3-phosphate + H+ + Phosphate | cytosol | - | WP_049862419.1 | -
1-tetradecanoyl-sn-glycerol 3-phosphate O-acyltransferase (n-C12:0) | 1-dodecanoyl-sn-glycerol 3-phosphate + Dodecanoyl-ACP (n-C12:0ACP) → Acyl carrier protein + 1,2-didodecanoyl-sn-glycerol 3-phosphate | cytosol | 2.3.1.51 | WP_056843742.1 or WP_056844851.1 | -
CDP-diacylglycerol synthetase (n-C12:0) | CTP + H+ + 1,2-didodecanoyl-sn-glycerol 3-phosphate → CDP-1,2-didodecanoylglycerol + Diphosphate | cytosol | 2.7.7.41 | WP_049862285.1 | -
Phosphatidylglycerol synthase (n-C12:0) | CDP-1,2-didodecanoylglycerol + Glycerol 3-phosphate → CMP + H+ + Phosphatidylglycerophosphate (didodecanoyl, n-C12:0) | cytosol | 2.7.8.5 | WP_049859931.1 | -
Phosphatidylglycerol phosphate phosphatase (n-C14:0) | H2O + Phosphatidylglycerophosphate (didodecanoyl, n-C12:0) → Phosphatidylglycerol (didodecanoyl, n-C12:0) + Phosphate | cytosol | 3.1.3.27 | WP_049860803.1 | -
Phosphatidylserine syntase (n-C12:0) | CDP-1,2-didodecanoylglycerol + L-Serine → CMP + H+ + Phosphatidylserine (didodecanoyl, n-C12:0) | cytosol | 2.7.8.8 | WP_049858695.1 | -
Phosphatidylserine decarboxylase (n-C12:0) | H+ + Phosphatidylserine (didodecanoyl, n-C12:0) → CO2 + Phosphatidylethanolamine (didodecanoyl, n-C12:0) | cytosol | 4.1.1.65 | WP_056844386.1 | -
Acyl-(acyl carrier protein):phosphate acyltransferase (C14:1) | H+ + Phosphate + Cis-tetradec-7-enoyl-[acyl-carrier protein] (n-C14:1) → Acyl carrier protein + Tetradecanoyl-phosphate (n-C14:1) | cytosol | - | WP_049862239.1 or (WP_049862239.1 and WP_056843826.1) | -
Acyl-phosphate:glycerol-3-phosphate acyltransferase (C14:1) | Glycerol 3-phosphate + Tetradecanoyl-phosphate (n-C14:1) → 1-tetradec-7-enoyl-sn-glycerol 3-phosphate + H+ + Phosphate | cytosol | - | WP_049862419.1 | -
1-tetradec-7-enoyl-sn-glycerol 3-phosphate O-acyltransferase (n-C14:1) | 1-tetradec-7-enoyl-sn-glycerol 3-phosphate + Cis-tetradec-7-enoyl-[acyl-carrier protein] (n-C14:1) → Acyl carrier protein + 1,2-ditetradec-7-enoyl-sn-glycerol 3-phosphate | cytosol | 2.3.1.51 | WP_056843742.1 or WP_056844851.1 | -
CDP-diacylglycerol synthetase (n-C14:1) | CTP + H+ + 1,2-ditetradec-7-enoyl-sn-glycerol 3-phosphate → CDP-1,2-ditetradec-7-enoylglycerol + Diphosphate | cytosol | 2.7.7.41 | WP_049862285.1 | -
Phosphatidylglycerol synthase (n-C14:1) | CDP-1,2-ditetradec-7-enoylglycerol + Glycerol 3-phosphate → CMP + H+ + Phosphatidylglycerophosphate (ditetradec-7-enoyl, n-C14:1) | cytosol | - | WP_049859931.1 | -
Phosphatidylglycerol phosphate phosphatase (n-C14:1) | H2O + Phosphatidylglycerophosphate (ditetradec-7-enoyl, n-C14:1) → Phosphatidylglycerol (ditetradec-7-enoyl, n-C14:1) + Phosphate | cytosol | - | WP_049860803.1 | -
Phosphatidylserine syntase (n-C14:1) | CDP-1,2-ditetradec-7-enoylglycerol + L-Serine → CMP + H+ + Phosphatidylserine (ditetradec-7-enoyl, n-C14:1) | cytosol | - | WP_049858695.1 | -
Phosphatidylserine decarboxylase (n-C14:1) | H+ + Phosphatidylserine (ditetradec-7-enoyl, n-C14:1) → CO2 + Phosphatidylethanolamine (ditetradec-7-enoyl, n-C14:1) | cytosol | - | WP_056844386.1 | -
Acyl-(acyl carrier protein):phosphate acyltransferase (C16:1) | H+ + Cis-hexadec-9-enoyl-[acyl-carrier protein] (n-C16:1) + Phosphate → Acyl carrier protein + Hexadecanoyl-phosphate (n-C16:1) | cytosol | - | WP_049862239.1 or (WP_049862239.1 and WP_056843826.1) | -
Acyl-phosphate:glycerol-3-phosphate acyltransferase (C16:1) | Glycerol 3-phosphate + Hexadecanoyl-phosphate (n-C16:1) → 1-hexadec-9-enoyl-sn-glycerol 3-phosphate + H+ + Phosphate | cytosol | - | WP_049862419.1 | -
1-hexadec-7-enoyl-sn-glycerol 3-phosphate O-acyltransferase (n-C16:1) | 1-hexadec-9-enoyl-sn-glycerol 3-phosphate + Cis-hexadec-9-enoyl-[acyl-carrier protein] (n-C16:1) → Acyl carrier protein + 1,2-dihexadec-9-enoyl-sn-glycerol 3-phosphate | cytosol | 2.3.1.51 | WP_056843742.1 or WP_056844851.1 | -
CDP-diacylglycerol synthetase (n-C16:1) | CTP + H+ + 1,2-dihexadec-9-enoyl-sn-glycerol 3-phosphate → CDP-1,2-dihexadec-9-enoylglycerol + Diphosphate | cytosol | 2.7.7.41 | WP_049862285.1 | -
Phosphatidylglycerol synthase (n-C16:1) | CDP-1,2-dihexadec-9-enoylglycerol + Glycerol 3-phosphate → CMP + H+ + Phosphatidylglycerophosphate (dihexadec-9-enoyl, n-C16:1) | cytosol | 2.7.8.5 | WP_049859931.1 | -
Phosphatidylglycerol phosphate phosphatase (n-C16:1) | H2O + Phosphatidylglycerophosphate (dihexadec-9-enoyl, n-C16:1) → Phosphatidylglycerol (dihexadec-9-enoyl, n-C16:1) + Phosphate | cytosol | 3.1.3.27 | WP_049860803.1 | -
Phosphatidylserine syntase (n-C16:1) | CDP-1,2-dihexadec-9-enoylglycerol + L-Serine → CMP + H+ + Phosphatidylserine (dihexadec-9-enoyl, n-C16:1) | cytosol | 2.7.8.8 | WP_049858695.1 | -
Phosphatidylserine decarboxylase (n-C16:1) | H+ + Phosphatidylserine (dihexadec-9-enoyl, n-C16:1) → CO2 + Phosphatidylethanolamine (dihexadec-9enoyl, n-C16:1) | cytosol | 4.1.1.65 | WP_056844386.1 | -
Aldose reductase (acetol) | Acetol cytosol + H+ + NADH → (R)-Propane-1,2-diol + NAD+ | cytosol | - | - | -
Diacylglycerol kinase (n-C12:0) | 1,2-Diacyl-sn-glycerol (didodecanoyl, n-C12:0) + ATP → ADP + H+ + 1,2-didodecanoyl-sn-glycerol 3-phosphate | cytosol | - | WP_056843836.1 | -
Diacylglycerol kinase (n-C14:0) | 1,2-Diacyl-sn-glycerol (ditetradecanoyl, n-C14:0) + ATP → ADP + H+ + 1,2-ditetradecanoyl-sn-glycerol 3-phosphate | cytosol | - | WP_056843836.1 | -
CDP-diacylglycerol synthetase (n-C14:0) | CTP + H+ + 1,2-ditetradecanoyl-sn-glycerol 3-phosphate → CDP-1,2-ditetradecanoylglycerol + Diphosphate | cytosol | 2.7.7.41 | WP_049862285.1 | -
Phosphatidylglycerol synthase (n-C14:0) | CDP-1,2-ditetradecanoylglycerol + Glycerol 3-phosphate → CMP + H+ + Phosphatidylglycerophosphate (ditetradecanoyl, n-C14:0) | cytosol | - | WP_049859931.1 | -
Phosphatidylglycerol phosphate phosphatase (n-C14:0) | H2O + Phosphatidylglycerophosphate (ditetradecanoyl, n-C14:0) → Phosphatidylglycerol (ditetradecanoyl, n-C14:0) + Phosphate | cytosol | - | WP_049860803.1 | -
Diacylglycerol kinase (n-C14:1) | 1,2-Diacyl-sn-glycerol (ditetradec-7-enoyl, n-C14:1) + ATP → ADP + H+ + 1,2-ditetradec-7-enoyl-sn-glycerol 3-phosphate | cytosol | - | WP_056843836.1 | -
Diacylglycerol kinase (n-C16:0) | 1,2-Diacyl-sn-glycerol (dihexadecanoyl, n-C16:0) + ATP → ADP + H+ + 1,2-dihexadecanoyl-sn-glycerol 3-phosphate | cytosol | 2.7.1.107 | WP_056843086.1 or WP_056843836.1 | -
CDP-diacylglycerol synthetase (n-C16:0) | CTP + H+ + 1,2-dihexadecanoyl-sn-glycerol 3-phosphate → CDP-1,2-dihexadecanoylglycerol + Diphosphate | cytosol | 2.7.7.41 | WP_049862285.1 | -
Phosphatidylglycerol synthase (n-C16:0) | CDP-1,2-dihexadecanoylglycerol + Glycerol 3-phosphate → CMP + H+ + Phosphatidylglycerophosphate (dihexadecanoyl, n-C16:0) | cytosol | 2.7.8.5 | WP_049859931.1 | -
Phosphatidylglycerol phosphate phosphatase (n-C16:0) | H2O + Phosphatidylglycerophosphate (dihexadecanoyl, n-C16:0) → Phosphatidylglycerol (dihexadecanoyl, n-C16:0) + Phosphate | cytosol | 3.1.3.27 | WP_049860803.1 | -
Diacylglycerol kinase (n-C16:1) | 1,2-Diacyl-sn-glycerol (dihexadec-9-enoyl, n-C16:1) + ATP → ADP + H+ + 1,2-dihexadec-9-enoyl-sn-glycerol 3-phosphate | cytosol | - | WP_056843836.1 | -
Diacylglycerol kinase (n-C18:0) | 1,2-Diacyl-sn-glycerol (dioctadecanoyl, n-C18:0) + ATP → ADP + H+ + 1,2-dioctadecanoyl-sn-glycerol 3-phosphate | cytosol | - | WP_056843836.1 | -
CDP-diacylglycerol synthetase (n-C18:0) | CTP + H+ + 1,2-dioctadecanoyl-sn-glycerol 3-phosphate → CDP-1,2-dioctadecanoylglycerol + Diphosphate | cytosol | 2.7.7.41 | WP_049862285.1 | -
Phosphatidylglycerol synthase (n-C18:0) | CDP-1,2-dioctadecanoylglycerol + Glycerol 3-phosphate → CMP + H+ + Phosphatidylglycerophosphate (dioctadecanoyl, n-C18:0) | cytosol | 2.7.8.5 | WP_049859931.1 | -
Phosphatidylglycerol phosphate phosphatase (n-C18:0) | H2O + Phosphatidylglycerophosphate (dioctadecanoyl, n-C18:0) → Phosphatidylglycerol (dioctadecanoyl, n-C18:0) + Phosphate | cytosol | 3.1.3.27 | WP_049860803.1 | -
Diacylglycerol kinase (n-C18:1) | 1,2-Diacyl-sn-glycerol (dioctadec-11-enoyl, n-C18:1) + ATP → ADP + H+ + 1,2-dioctadec-11-enoyl-sn-glycerol 3-phosphate | cytosol | - | WP_056843836.1 | -
CDP-diacylglycerol synthetase (n-C18:1) | CTP + H+ + 1,2-dioctadec-11-enoyl-sn-glycerol 3-phosphate → CDP-1,2-dioctadec-11-enoylglycerol + Diphosphate | cytosol | 2.7.7.41 | WP_049862285.1 | -
Phosphatidylglycerol synthase (n-C18:1) | CDP-1,2-dioctadec-11-enoylglycerol + Glycerol 3-phosphate → CMP + H+ + Phosphatidylglycerophosphate (dioctadec-11-enoyl, n-C18:1) | cytosol | 2.7.8.5 | WP_049859931.1 | -
Phosphatidylglycerol phosphate phosphatase (n-C18:1) | H2O + Phosphatidylglycerophosphate (dioctadec-11-enoyl, n-C18:1) → Phosphatidylglycerol (dioctadec-11-enoyl, n-C18:1) + Phosphate | cytosol | 3.1.3.27 | WP_049860803.1 | -
Glycerophosphodiester phosphodiesterase (Glycerophosphocholine) | Sn-Glycero-3-phosphocholine + H2O → Choline + Glycerol 3-phosphate + H+ | cytosol | 3.1.4.2, 3.1.4.46 | WP_056845115.1 | -
Glycerol-3-phosphate acyltransferase (C12:0) | Dodecanoyl-ACP (n-C12:0ACP) + Glycerol 3-phosphate → 1-dodecanoyl-sn-glycerol 3-phosphate + Acyl carrier protein | cytosol | 2.3.1.15 | WP_049862239.1 or WP_056844240.1 | -
Glycerol-3-phosphate acyltransferase (C14:1) | Glycerol 3-phosphate + Cis-tetradec-7-enoyl-[acyl-carrier protein] (n-C14:1) → 1-tetradec-7-enoyl-sn-glycerol 3-phosphate + Acyl carrier protein | cytosol | 2.3.1.15 | WP_049862239.1 or WP_056844240.1 | -
Glycerol-3-phosphate acyltransferase (C16:1) | Glycerol 3-phosphate + Cis-hexadec-9-enoyl-[acyl-carrier protein] (n-C16:1) → 1-hexadec-9-enoyl-sn-glycerol 3-phosphate + Acyl carrier protein | cytosol | 2.3.1.15 | WP_049862239.1 or WP_056844240.1 | -
Glycerophosphodiester phosphodiesterase (Glycerophosphoglycerol) | Glycerophosphoglycerol + H2O → Glycerol 3-phosphate + Glycerol + H+ | cytosol | 3.1.4.46 | WP_056842304.1 or WP_056845115.1 | -
Glycerophosphodiester phosphodiesterase (Glycerophosphoinositol) | Sn-Glycero-3-phospho-1-inositol + H2O → Glycerol 3-phosphate + H+ + Myo-Inositol | cytosol | 3.1.4.44 | WP_056845115.1 | -
Lysophospholipase L2 (2-acylglycerophosphotidate, n-C14:1) | 2-tetradec-7-enoyl-sn-glycerol 3-phosphate + H2O → Glycerol 3-phosphate + 2 H+ + Tetradecenoate (n-C14:1) | cytosol | 3.1.1.5 | - | -
Lysophospholipase L2 (2-acylglycerophosphoethanolamine, n-C14:1) | 2-Acyl-sn-glycero-3-phosphoethanolamine (n-C14:1) + H2O → Sn-Glycero-3-phosphoethanolamine + H+ + Tetradecenoate (n-C14:1) | cytosol | - | - | -
Glycerophosphodiester phosphodiesterase (Glycerophosphoethanolamine) | Sn-Glycero-3-phosphoethanolamine + H2O → Ethanolamine + Glycerol 3-phosphate + H+ | cytosol | 3.1.4.2, 3.1.4.46 | WP_056842304.1 or WP_056845115.1 | -
Phosphatidylglycerol phosphate phosphatase (periplasm, n-C14:0) | H2O + Phosphatidylglycerophosphate (didodecanoyl, n-C12:0) → Phosphatidylglycerol (didodecanoyl, n-C12:0) + Phosphate | periplasm | 3.1.3.27 | WP_049860803.1 | -
Cardiolipin synthase (periplasmic, n-C12:0) | 2 Phosphatidylglycerol (didodecanoyl, n-C12:0) ⇌ Cardiolipin (tetradodecanoyl, n-C12:0) + Glycerol | periplasm | - | WP_049860073.1 or WP_049860355.1 or WP_056844827.1 or WP_056845084.1 | -
Cardiolipin hydrolase (periplasm, n-C12:0) | Cardiolipin (tetradodecanoyl, n-C12:0) + H2O → H+ + 1,2-didodecanoyl-sn-glycerol 3-phosphate + Phosphatidylglycerol (didodecanoyl, n-C12:0) | periplasm | - | - | -
Phosphatidate phosphatase (periplasmic, n-C12:0) | H2O + 1,2-didodecanoyl-sn-glycerol 3-phosphate → 1,2-Diacyl-sn-glycerol (didodecanoyl, n-C12:0) + Phosphate | periplasm | - | - | -
Phospholipase A2 (phosphatidate, n-C12:0) (periplasm) | H2O + 1,2-didodecanoyl-sn-glycerol 3-phosphate → 1-dodecanoyl-sn-glycerol 3-phosphate + Dodecanoate (n-C12:0) + H+ | periplasm | 3.1.1.4 | - | -
Lysophospholipase L1 (2-acylglycerophosphotidate, n-C12:0) (periplasm) | 1-dodecanoyl-sn-glycerol 3-phosphate + H2O → Dodecanoate (n-C12:0) + Glycerol 3-phosphate + H+ | periplasm | 3.1.1.5 | - | -
Cardiolipin synthase (periplasmic, n-C14:0) | 2 Phosphatidylglycerol (ditetradecanoyl, n-C14:0) ⇌ Cardiolipin (tetratetradecanoyl, n-C14:0) + Glycerol | periplasm | - | WP_049860073.1 or WP_049860355.1 or WP_056844827.1 or WP_056845084.1 | -
Cardiolipin hydrolase (periplasm, n-C14:0) | Cardiolipin (tetratetradecanoyl, n-C14:0) + H2O → H+ + 1,2-ditetradecanoyl-sn-glycerol 3-phosphate + Phosphatidylglycerol (ditetradecanoyl, n-C14:0) | periplasm | - | - | -
Phosphatidate phosphatase (periplasmic, n-C14:0) | H2O + 1,2-ditetradecanoyl-sn-glycerol 3-phosphate → 1,2-Diacyl-sn-glycerol (ditetradecanoyl, n-C14:0) + Phosphate | periplasm | - | - | -
Cardiolipin synthase (periplasmic, n-C14:1) | 2 Phosphatidylglycerol (ditetradec-7-enoyl, n-C14:1) ⇌ Cardiolipin (tetratetradec-7-enoyl, n-C14:1) + Glycerol | periplasm | - | WP_049860073.1 or WP_049860355.1 or WP_056844827.1 or WP_056845084.1 | -
Cardiolipin hydrolase (periplasm, n-C14:1) | Cardiolipin (tetratetradec-7-enoyl, n-C14:1) + H2O → H+ + 1,2-ditetradec-7-enoyl-sn-glycerol 3-phosphate + Phosphatidylglycerol (ditetradec-7-enoyl, n-C14:1) | periplasm | - | - | -
Phosphatidate phosphatase (periplasmic, n-C14:1) | H2O + 1,2-ditetradec-7-enoyl-sn-glycerol 3-phosphate → 1,2-Diacyl-sn-glycerol (ditetradec-7-enoyl, n-C14:1) + Phosphate | periplasm | - | - | -
Phospholipase A1 (phosphatidate, n-C14:1) (periplasm) | H2O + 1,2-ditetradec-7-enoyl-sn-glycerol 3-phosphate → 2-tetradec-7-enoyl-sn-glycerol 3-phosphate + Tetradecenoate (n-C14:1) | periplasm | 3.1.1.32 | - | -
Cardiolipin synthase (periplasmic, n-C16:0) | 2 Phosphatidylglycerol (dihexadecanoyl, n-C16:0) ⇌ Cardiolipin (tetrahexadecanoyl, n-C16:0) + Glycerol | periplasm | - | WP_049860073.1 or WP_049860355.1 or WP_056844827.1 or WP_056845084.1 | -
Cardiolipin hydrolase (periplasm, n-C16:0) | Cardiolipin (tetrahexadecanoyl, n-C16:0) + H2O → H+ + 1,2-dihexadecanoyl-sn-glycerol 3-phosphate + Phosphatidylglycerol (dihexadecanoyl, n-C16:0) | periplasm | - | - | -
Phosphatidate phosphatase (periplasmic, n-C16:0) | H2O + 1,2-dihexadecanoyl-sn-glycerol 3-phosphate → 1,2-Diacyl-sn-glycerol (dihexadecanoyl, n-C16:0) + Phosphate | periplasm | 3.1.3.4 | - | -
Cardiolipin synthase (periplasmic, n-C16:1) | 2 Phosphatidylglycerol (dihexadec-9-enoyl, n-C16:1) ⇌ Cardiolipin (tetrahexadec-9-enoyl, n-C16:1) + Glycerol | periplasm | - | WP_049860073.1 or WP_049860355.1 or WP_056844827.1 or WP_056845084.1 | -
Cardiolipin hydrolase (periplasm, n-C16:1) | Cardiolipin (tetrahexadec-9-enoyl, n-C16:1) + H2O → H+ + 1,2-dihexadec-9-enoyl-sn-glycerol 3-phosphate + Phosphatidylglycerol (dihexadec-9-enoyl, n-C16:1) | periplasm | - | - | -
Phosphatidate phosphatase (periplasmic, n-C16:1) | H2O + 1,2-dihexadec-9-enoyl-sn-glycerol 3-phosphate → 1,2-Diacyl-sn-glycerol (dihexadec-9-enoyl, n-C16:1) + Phosphate | periplasm | - | - | -
Phospholipase A2 (phosphatidylglycerol, n-C16:1) (periplasm) | H2O + Phosphatidylglycerol (dihexadec-9-enoyl, n-C16:1) → 1-Acyl-sn-glycero-3-phosphoglycerol (n-C16:1) + H+ + Hexadecenoate (n-C16:1) | periplasm | - | - | -
Lysophospholipase L1 (2-acylglycerophosphoglycerol, n-C16:1) (periplasm) | 1-Acyl-sn-glycero-3-phosphoglycerol (n-C16:1) + H2O → Glycerophosphoglycerol + H+ + Hexadecenoate (n-C16:1) | periplasm | - | WP_056843611.1 | -
Cardiolipin synthase (periplasmic, n-C18:0) | 2 Phosphatidylglycerol (dioctadecanoyl, n-C18:0) ⇌ Cardiolipin (tetraoctadecanoyl, n-C18:0) + Glycerol | periplasm | - | WP_049860073.1 or WP_049860355.1 or WP_056844827.1 or WP_056845084.1 | -
Cardiolipin hydrolase (periplasm, n-C18:0) | Cardiolipin (tetraoctadecanoyl, n-C18:0) + H2O → H+ + 1,2-dioctadecanoyl-sn-glycerol 3-phosphate + Phosphatidylglycerol (dioctadecanoyl, n-C18:0) | periplasm | - | - | -
Phosphatidate phosphatase (periplasmic, n-C18:0) | H2O + 1,2-dioctadecanoyl-sn-glycerol 3-phosphate → 1,2-Diacyl-sn-glycerol (dioctadecanoyl, n-C18:0) + Phosphate | periplasm | - | - | -
Cardiolipin synthase (periplasmic, n-C18:1) | 2 Phosphatidylglycerol (dioctadec-11-enoyl, n-C18:1) ⇌ Cardiolipin (tetraoctadec-11-enoyl, n-C18:1) + Glycerol | periplasm | - | WP_049860073.1 or WP_049860355.1 or WP_056844827.1 or WP_056845084.1 | -
Cardiolipin hydrolase (periplasm, n-C18:1) | Cardiolipin (tetraoctadec-11-enoyl, n-C18:1) + H2O → H+ + 1,2-dioctadec-11-enoyl-sn-glycerol 3-phosphate + Phosphatidylglycerol (dioctadec-11-enoyl, n-C18:1) | periplasm | - | - | -
Phosphatidate phosphatase (periplasmic, n-C18:1) | H2O + 1,2-dioctadec-11-enoyl-sn-glycerol 3-phosphate → 1,2-Diacyl-sn-glycerol (dioctadec-11-enoyl, n-C18:1) + Phosphate | periplasm | - | - | -
Phosphatidylglycerol phosphate phosphatase (periplasm, n-C14:0) | H2O + Phosphatidylglycerophosphate (ditetradecanoyl, n-C14:0) → Phosphatidylglycerol (ditetradecanoyl, n-C14:0) + Phosphate | periplasm | - | WP_049860803.1 | -
Phosphatidylglycerol phosphate phosphatase (periplasm, n-C14:1) | H2O + Phosphatidylglycerophosphate (ditetradec-7-enoyl, n-C14:1) → Phosphatidylglycerol (ditetradec-7-enoyl, n-C14:1) + Phosphate | periplasm | - | WP_049860803.1 | -
Phosphatidylglycerol phosphate phosphatase (periplasm, n-C16:0) | H2O + Phosphatidylglycerophosphate (dihexadecanoyl, n-C16:0) → Phosphatidylglycerol (dihexadecanoyl, n-C16:0) + Phosphate | periplasm | 3.1.3.27 | WP_049860803.1 | -
Phosphatidylglycerol phosphate phosphatase (periplasm, n-C16:1) | H2O + Phosphatidylglycerophosphate (dihexadec-9-enoyl, n-C16:1) → Phosphatidylglycerol (dihexadec-9-enoyl, n-C16:1) + Phosphate | periplasm | 3.1.3.27 | WP_049860803.1 | -
Phosphatidylglycerol phosphate phosphatase (periplasm, n-C18:0) | H2O + Phosphatidylglycerophosphate (dioctadecanoyl, n-C18:0) → Phosphatidylglycerol (dioctadecanoyl, n-C18:0) + Phosphate | periplasm | 3.1.3.27 | WP_049860803.1 | -
Phosphatidylglycerol phosphate phosphatase (periplasm, n-C18:1) | H2O + Phosphatidylglycerophosphate (dioctadec-11-enoyl, n-C18:1) → Phosphatidylglycerol (dioctadec-11-enoyl, n-C18:1) + Phosphate | periplasm | 3.1.3.27 | WP_049860803.1 | -
Phospholipase A1 (phosphatidylethanolamine, n-C14:1) (periplasm) | H2O + Phosphatidylethanolamine (ditetradec-7-enoyl, n-C14:1) → 2-Acyl-sn-glycero-3-phosphoethanolamine (n-C14:1) + H+ + Tetradecenoate (n-C14:1) | periplasm | - | - | -
Phospholipase A1 (phosphatidylethanolamine, n-C16:0) (periplasm) | H2O + Phosphatidylethanolamine (dihexadecanoyl, n-C16:0) → 2-Acyl-sn-glycero-3-phosphoethanolamine (n-C16:0) + H+ + Hexadecanoate (n-C16:0) | periplasm | 3.1.1.32 | - | -
Phospholipase A1 (phosphatidylethanolamine, n-C18:0) (periplasm) | H2O + Phosphatidylethanolamine (dioctadecanoyl, n-C18:0) → 2-Acyl-sn-glycero-3-phosphoethanolamine (n-C18:0) + H+ + Octadecanoate (n-C18:0) | periplasm | 3.1.1.32 | - | -
Phospholipase A1 (phosphatidylethanolamine, n-C18:1) (periplasm) | H2O + Phosphatidylethanolamine (dioctadec-11-enoyl, n-C18:1) → 2-Acyl-sn-glycero-3-phosphoethanolamine (n-C18:1) + H+ + Octadecenoate (n-C18:1) | periplasm | - | - | -
Phospholipase A2 (phosphatidylethanolamine, n-C12:0) (periplasm) | H2O + Phosphatidylethanolamine (didodecanoyl, n-C12:0) → 1-Acyl-sn-glycero-3-phosphoethanolamine (n-C12:0) + Dodecanoate (n-C12:0) + H+ | periplasm | - | - | -
Lysophospholipase L1 (2-acylglycerophosphoethanolamine, n-C12:0) (periplasm) | 1-Acyl-sn-glycero-3-phosphoethanolamine (n-C12:0) + H2O → Dodecanoate (n-C12:0) + Sn-Glycero-3-phosphoethanolamine + H+ | periplasm | - | - | -
Phospholipase A2 (phosphatidylethanolamine, n-C16:1) (periplasm) | H2O + Phosphatidylethanolamine (dihexadec-9enoyl, n-C16:1) → 1-Acyl-sn-glycero-3-phosphoethanolamine (n-C16:1) + H+ + Hexadecenoate (n-C16:1) | periplasm | - | - | -
Lysophospholipase L1 (2-acylglycerophosphoethanolamine, n-C16:1) (periplasm) | 1-Acyl-sn-glycero-3-phosphoethanolamine (n-C16:1) + H2O → Sn-Glycero-3-phosphoethanolamine + H+ + Hexadecenoate (n-C16:1) | periplasm | - | WP_056843611.1 | -